SRR9205964.asm1 (Gibbons-Lab/2021_microbiome_course_data): genome-scale metabolic model of an organism or community that the file does not name
File SRR9205964.asm1.xml.gz in the GitHub repository Gibbons-Lab/2021_microbiome_course_data.
Description: This model was built with CarveMe version 1.5.1

The model has 2009 reactions, 1245 metabolites and 520 genes. Metabolites by compartment: cytosol 823, periplasm 218, extracellular space 204.
The model file names no subsystems; reactions are grouped by the subsystem or pathway that their identifiers have in BiGG, VMH, KEGG or MetaCyc, so a group may be only a fragment of its pathway.

Subsystems (reactions, genes):
- Exchange and demand reactions: 197, 0
- Transport, Inner Membrane: 159, 48
- Transport: 107, 55
- Nucleotide Salvage Pathway: 103, 45
- Glycerophospholipid metabolism: 94, 12
- Alternate Carbon Metabolism: 92, 75
- Cofactor and Prosthetic Group Biosynthesis: 91, 77
- PHAs Metabolism: 72, 3
- Transport, Outer Membrane Porin: 69, 2
- Inorganic Ion Transport and Metabolism: 50, 35
- Nucleotide Metabolism: 46, 18
- Cell Envelope Biosynthesis: 45, 28
- Transport, extracellular: 34, 20
- Amino Acid Metabolism: 30, 20
- Glycolysis / Gluconeogenesis: 29, 36
- Reactions with no subsystem: 28, 21
- Purine and Pyrimidine Biosynthesis: 28, 28
- Arginine and proline metabolism: 26, 21
- Transport, Outer Membrane: 23, 7
- Methionine Metabolism: 23, 12
- Oxidative Phosphorylation: 23, 26
- Histidine metabolism: 21, 15
- Pyruvate metabolism: 20, 24
- Valine, leucine, and isoleucine metabolism: 20, 15
- Tyrosine, Tryptophan, and Phenylalanine Metabolism: 18, 16
- Butanoate metabolism: 17, 12
- Murein Recycling: 17, 9
- Pyrimidine metabolism: 17, 5
- Folate Metabolism: 16, 15
- Transport, solvent extrusion: 16, 7
- Threonine and Lysine Metabolism: 16, 21
- Fatty Acid Metabolism: 16, 6
- Cofactor and Prosthetic Group Metabolism: 16, 19
- Cysteine Metabolism: 15, 15
- Glycine and Serine Metabolism: 14, 15
- Membrane Lipid Metabolism: 13, 9
- Amino acids and related molecules: 13, 12
- Citric Acid Cycle: 12, 12
- Pentose phosphate pathway: 12, 10
- Xenobiotic tolerance: 11, 3
- Nucleotides and nucleic acids: 10, 6
- ATP-driven transport: 10, 4
- Starch and sucrose metabolism: 10, 11
- Alanine and Aspartate Metabolism: 9, 10
- Murein Biosynthesis: 9, 5
- Central Metabolism: 8, 12
- Purine metabolism: 8, 5
- Polyprenyl Metabolism: 8, 4
- Glutamate metabolism: 8, 10
- Metabolite Repair: 8, 1
- Lysine biosynthesis: 7, 6
- Glycine, serine and threonine metabolism: 7, 9
- Fructose and mannose metabolism: 6, 4
- Folate biosynthesis: 6, 3
- NAD Metabolism: 6, 6
- Valine, leucine and isoleucine degradation: 6, 3
- Iron uptake and metabolism: 6, 4
- Lipid Metabolism: 6, 4
- Lipids: 5, 6
- Fatty Acid Degradation: 5, 6
- Nucleotides: 5, 2
- Nitrogen metabolism: 5, 4
- Methylglyoxal Metabolism: 5, 7
- Pyrimidine catabolism: 5, 2
- Fatty acid activation: 5, 5
- Carbohydrates and related molecules: 5, 4
- Anaplerotic Reactions: 5, 5
- Pentose and glucuronate interconversions: 4, 2
- Propanoate metabolism: 4, 2
- Selenoamino acid metabolism: 4, 3
- Transport, ABC system: 4, 5
- Alginate biosynthesis: 4, 2
- Aromatic Compound degradation: 4, 2
- Heavy Metal Tolerance: 4, 2
- Redox Metabolism: 4, 4
- Galactose metabolism: 4, 3
- Fatty acid synthesis: 4, 6
- Terpenoid backbone biosynthesis: 4, 3
- Xylan Metabolism: 4, 2
- Carbohydrate Metabolism: 3, 2
- Amino acid metabolism: Valine, Leucine and Isoleucine biosynthesis: 3, 2
- Riboflavin metabolism: 3, 4
- Energy Production and Conversion: 3, 3
- Purine metabolism (De novo): 3, 4
- Secondary transporters: 3, 3
- Alternate Carbon and Nitrogen source, D Amino acids Metabolism: 3, 1
- Glyoxylate and dicarboxylate metabolism: 3, 4
- One carbon pool by folate: 3, 5
- Stickland Reaction: 3, 2
- Channel-type facilitator: 3, 6
- Cell Wall/Membrane/Envelope Metabolism: 3, 3
- TCA cycle: 3, 5
- Alternate Carbon: 2, 1
- Pantothenate and CoA biosynthesis: 2, 2
- Transport of unknown mechanism: 2, 0
- beta-Alanine metabolism: 2, 3
- Sulfur metabolism: 2, 1
- Phenylalanine, tyrosine and tryptophan biosynthesis: 2, 2
- Nicotinate and nicotinamide metabolism: 2, 1
- ROS Detoxification: 2, 3
- Energy Metabolism: 2, 3
- Glucan Metabolism: 2, 2
- Mannan Metabolism: 2, 1
- Biomass and maintenance functions: 2, 2
- Gluconeogenesis: 2, 1
- Aminosugar metabolism: 2, 3
- Urea cycle and metabolism of amino groups: 1, 0
- PHB byosynthesis: 1, 1
- Aminosugars metabolism: 1, 0
- Alternate Carbon, Butanediol Metabolism: 1, 1
- Amino acid metabolism: Cysteine and Methionine metabolism: 1, 1
- IMP Biosynthesis: 1, 2
- Glycerolipid metabolism: 1, 3
- Ubiquinone Biosynthesis: 1, 1
- Cofactor and Prosthetic Group Biosynthesis, Pantothenate and CoA Biosynthesis: 1, 1
- Urea cycle/amino group metabolism: 1, 1
- Cell Envelope Biosynthesis, Cellulose Metabolism: 1, 1
- Other Amino Acid Metabolism: 1, 2
- Other function: 1, 1
- Membrane bioenergetics: 1, 2
- Cholesterol metabolism: 1, 3
- Putative Transporters: 1, 1
- Glyoxylate Metabolism: 1, 1
- Photorespiration/Glyoxylate Degredation: 1, 1
- Glutathione metabolism: 1, 2
- Teichoic acid biosynthesis: 1, 1
- Sulfite metabolism: 1, 0
- Citrate cycle (TCA cycle): 1, 1
- Fatty acid elongation: 1, 5
- Laminarine Metabolism: 1, 2
- Lysine metabolism: 1, 1
- Cofactor and Prosthetic Group Biosynthesis, Terpenoid backbone biosynthesis: 1, 1
- Inositol phosphate metabolism: 1, 0
- Cofactor biosynthesis: Folate biosynthesis: 1, 2
- Other: 1, 0
- NO3 transport: 1, 0
- Nitrite metabolism: 1, 1
- Ubiquinone and other terpenoid-quinone biosynthesis: 1, 0
- Vitamin B6 metabolism: 1, 0
- Aromatic Compounds Degradation, Phenylacetyl CoA Catabolom: 1, 0
- Vitamins and Cofactor Biosynthesis: 1, 1
- CoA Biosynthesis: 1, 1
- Translation: 1, 1
- PEP-dependent transporter: 1, 1
- Glycogen and sucrose metabolism: 1, 1
- Thiamine metabolism: 1, 0
- Tryptophan metabolism: 1, 2
- Peptidoglycan Metabolism: 1, 1

Biomass reaction Biomass reaction: 0.000223 10-Formyltetrahydrofolate + 0.513689 L-Alanine + 0.000223 S-Adenosyl-L-methionine + 0.295792 L-Arginine + 0.241055 L-Asparagine + 0.241055 L-Aspartate + 54.1248 ATP + 0.005205 Calcium + 0.005205 Chloride + 0.000576 Coenzyme A + 0.0001 Co2+ + 0.133508 CTP + 0.000709 Copper + 0.09158 L-Cysteine + 0.026166 DATP + 0.027017 DCTP + 0.027017 DGTP + 0.026166 DTTP + 0.000223 Flavin adenine dinucleotide oxidized + 0.006715 Fe2+ + 0.007808 Iron (Fe3+) + 0.26316 L-Glutamine + 0.26316 L-Glutamate + 0.612638 Glycine + 0.215096 GTP + 48.6015 H2O + 0.094738 L-Histidine + 0.290529 L-Isoleucine + 0.195193 Potassium + 0.450531 L-Leucine + 0.343161 L-Lysine + 0.153686 L-Methionine + 0.008675 Magnesium + 0.000223 5,10-Methylenetetrahydrofolate + 0.000691 Manganese + 0.0001 Menaquinol 8 + 0.001831 Nicotinamide adenine dinucleotide + 0.000447 Nicotinamide adenine dinucleotide phosphate + 0.185265 L-Phenylalanine + 0.221055 L-Proline + 0.000223 Pyridoxal 5'-phosphate + 0.000223 Riboflavin C17H20N4O6 + 0.215792 L-Serine + 0.004338 Sulfate + 0.000223 5,6,7,8-Tetrahydrofolate + 0.000223 Thiamine diphosphate + 0.253687 L-Threonine + 0.056843 L-Tryptophan + 0.137896 L-Tyrosine + 0.1 Undecaprenyl-diphospho-N-acetylmuramoyl-(N-acetylglucosamine)-L-ala-D-glu-meso-2,6-diaminopimeloyl-D-ala-D-ala + 0.144104 UTP + 0.423162 L-Valine + 0.000341 Zinc => 53.95 ADP + 53.95 H+ + 53.9457 Phosphate + 0.773903 Diphosphate